A KEGG organism pathway
Organism: Chloroflexus aurantiacus Y-400-fl (Prokaryotes > Bacteria > Chloroflexota > Chloroflexus)
Genes are placed on KEGG's reference pathway by orthology. The organism may not use every step.

[Reaction sequence 1]
Step 1: Phosphoenolpyruvate + CO2 => Oxaloacetate. Orthophosphate + Oxaloacetate <=> H2O + Phosphoenolpyruvate + CO2 (R00345, EC 4.1.1.31). Catalysed by phosphoenolpyruvate carboxylase: Chy400_3413, Chy400_4202.
Step 2: Oxaloacetate => (S)-Malate. (S)-Malate + NAD+ <=> Oxaloacetate + NADH + H+ (R00342, EC 1.1.1.37). Catalysed by malate dehydrogenase: Chy400_0980.

[Reaction sequence 2 (genes listed for only part of it)]
Step 1: CO2 + D-Ribulose 1,5-bisphosphate => 3-Phospho-D-glycerate. Reaction R00024. No gene is listed for this step.
Step 2: 3-Phospho-D-glycerate => 3-Phospho-D-glyceroyl phosphate. ATP + 3-Phospho-D-glycerate <=> ADP + 3-Phospho-D-glyceroyl phosphate (R01512, EC 2.7.2.3). Catalysed by phosphoglycerate kinase: Chy400_3055.
Step 3: 3-Phospho-D-glyceroyl phosphate => D-Glyceraldehyde 3-phosphate. D-Glyceraldehyde 3-phosphate + Orthophosphate + NAD+ <=> 3-Phospho-D-glyceroyl phosphate + NADH + H+ (R01061, EC 1.2.1.12). Catalysed by glyceraldehyde 3-phosphate dehydrogenase (phosphorylating): Chy400_4024.
Step 4: D-Glyceraldehyde 3-phosphate <=> Glycerone phosphate (R01015, EC 5.3.1.1). Catalysed by triosephosphate isomerase (TIM): Chy400_4132.
Step 5: D-Glyceraldehyde 3-phosphate + Glycerone phosphate => D-Fructose 1,6-bisphosphate. Reaction R01068. No gene is listed for this step.
Step 6: D-Fructose 1,6-bisphosphate => D-Fructose 6-phosphate. D-Fructose 1,6-bisphosphate + H2O <=> D-Fructose 6-phosphate + Orthophosphate (R00762, EC 3.1.3.11). Catalysed by fructose-1,6-bisphosphatase II: Chy400_1353, Chy400_3580.
Step 7: D-Fructose 6-phosphate + D-Glyceraldehyde 3-phosphate <=> D-Erythrose 4-phosphate + D-Xylulose 5-phosphate (R01067, EC 2.2.1.1). Catalysed by transketolase: Chy400_1975.
Step 8: D-Erythrose 4-phosphate + Glycerone phosphate => Sedoheptulose 1,7-bisphosphate. Reaction R01829. No gene is listed for this step.
Step 9: From the product of step 7: D-Erythrose 4-phosphate + D-Fructose 6-phosphate => Sedoheptulose 7-phosphate + D-Glyceraldehyde 3-phosphate. Sedoheptulose 7-phosphate + D-Glyceraldehyde 3-phosphate <=> D-Erythrose 4-phosphate + D-Fructose 6-phosphate (R08575, EC 2.2.1.2). Catalysed by transaldolase: Chy400_3035.
Step 10: From the product of step 8: Sedoheptulose 1,7-bisphosphate => Sedoheptulose 7-phosphate. Reaction R01845. No gene is listed for this step.
Step 11: Sedoheptulose 7-phosphate + D-Glyceraldehyde 3-phosphate <=> D-Ribose 5-phosphate + D-Xylulose 5-phosphate (R01641, EC 2.2.1.1). Catalysed by transketolase: Chy400_1975.
Step 12: D-Ribose 5-phosphate <=> D-Ribulose 5-phosphate (R01056, EC 5.3.1.6). Catalysed by ribose 5-phosphate isomerase A: Chy400_3453; ribose 5-phosphate isomerase B: Chy400_3340.
Step 13: From the product of step 11: D-Xylulose 5-phosphate => D-Ribulose 5-phosphate. D-Ribulose 5-phosphate <=> D-Xylulose 5-phosphate (R01529, EC 5.1.3.1). Catalysed by ribulose-phosphate 3-epimerase: Chy400_3452.
Step 14: D-Ribulose 5-phosphate => D-Ribulose 1,5-bisphosphate. ATP + D-Ribulose 5-phosphate <=> ADP + D-Ribulose 1,5-bisphosphate (R01523, EC 2.7.1.19). Catalysed by phosphoribulokinase: Chy400_3036.

[Further reactions]
- Pyruvate => Phosphoenolpyruvate. ATP + Pyruvate + Orthophosphate <=> AMP + Phosphoenolpyruvate + Diphosphate (R00206, EC 2.7.9.1). Catalysed by pyruvate, orthophosphate dikinase: Chy400_3208.

The pathway described above: Carbon fixation in photosynthetic organisms - Chloroflexus aurantiacus Y-400-fl
KEGG pathway chl00710
Class: Metabolism > Energy metabolism

[Modules complete in this genome]
- CAM (Crassulacean acid metabolism), dark (M00168)
